One subsystem of Gut microbiome atlas model msp_0324, a genome-scale metabolic model of Alistipes sp. cv1 (metagenomic species pangenome msp_0324): 4 reactions.
The model file names no subsystems; reactions are grouped by the subsystem or pathway that their identifiers have in BiGG, VMH, KEGG or MetaCyc, so a group may be only a fragment of its pathway.

1. 5-Dehydro-4-deoxy-D-glucarate tartronate-semialdehyde-lyase, EC 4.1.2.20
   5-Dehydro-4-deoxy-D-glucarate ⇌ Pyruvate + Tartronate semialdehyde  (cytosol)

2. rxn02346, EC 4.1.2.20
   Pyruvate + Tartronate semialdehyde ⇌ 2-Dehydro-3-deoxy-D-glucarate  (cytosol)

3. D-Glucuronolactone:NAD+ oxidoreductase, EC 1.2.1.3
   2 H2O + NAD + Glucurone → NADH + 3 H+ + D-Glucarate  (cytosol)

4. rxn07489, EC 3.1.3.-
   H2O + L-Galactose 1-phosphate → Phosphate + H+ + L-Galactose  (cytosol)

Subsystem: Ascorbate and aldarate metabolism